adipate biosynthesis in an organism or community that the file does not name
Subsystem of C_beijerinckii_791 (DriesClose/Validation-PaRMMoSaHN), a genome-scale metabolic model of an organism or community that the file does not name. It holds 44 reactions and 13 genes.

- ATP + CoA + Succinate <-> Phosphate + ADP + Succinyl-CoA in the cytosol. Succinate:CoA ligase (ADP-forming) (EC 6.2.1.5), encoded by (HFBJIN_13680 or HFBJIN_15120 or HFBJIN_19625) and (HFBJIN_15125 or HFBJIN_19620).
- CoA + 3-Oxoadipyl-CoA -> Acetyl-CoA + Succinyl-CoA in the cytosol. Succinyl-CoA:acetyl-CoA C-acyltransferase (EC 2.3.1.9, 2.3.1.16), encoded by HFBJIN_02335 or HFBJIN_18645.
- NAD + (S)-3-Hydroxybutyryl-CoA <-> H+ + NADH + Acetoacetyl-CoA in the cytosol. (S)-3-Hydroxybutanoyl-CoA:NAD+ oxidoreductase (EC 1.1.1.35), encoded by HFBJIN_01740 or HFBJIN_19555.
- H+ + ATP + CoA + Itaconate <-> Phosphate + ADP + Itaconyl-CoA in the cytosol. Itaconate:CoA ligase (ADP-forming) (EC 6.2.1.5), encoded by (HFBJIN_13680 or HFBJIN_15120 or HFBJIN_19625) and (HFBJIN_15125 or HFBJIN_19620).
- 3-Hydroxypropanoyl-CoA <-> H2O + Acrylyl-CoA in the cytosol. 3-Hydroxypropionyl-CoA hydro-lyase (EC 4.2.1.116), encoded by HFBJIN_01720 or HFBJIN_10555 or HFBJIN_23100.
- 3-Hydroxyisovaleryl-CoA <-> H2O + H+ + Dimethylacryloyl-CoA in the cytosol. 3-Hydroxyisopentyl-CoA hydro-lyase (EC 4.2.1.17), encoded by HFBJIN_01720 or HFBJIN_10555 or HFBJIN_23100.
- (S)-3-Hydroxydodecanoyl-CoA <-> H2O + (2E)-Dodecenoyl-CoA in the cytosol. (S)-3-Hydroxydodecanoyl-CoA hydro-lyase (EC 4.2.1.74), encoded by HFBJIN_01720 or HFBJIN_10555 or HFBJIN_23100.
- 2-methyl-3-hydroxy-butyryl-CoA <-> H2O + Tiglyl-CoA in the cytosol. (2S,3S)-3-Hydroxy-2-methylbutanoyl-CoA hydro-liase (EC 4.2.1.17), encoded by HFBJIN_01720 or HFBJIN_10555 or HFBJIN_23100.
- H2O + H+ + Tiglyl-CoA <-> 3-Hydroxy-2-methyl-butyryl-CoA in the cytosol. Enoyl-CoA-hydratase-1 (EC 4.2.1.17), encoded by HFBJIN_01720 or HFBJIN_10555 or HFBJIN_23100.
- H2O + Methacrylyl-CoA <-> (S)-3-Hydroxyisobutyryl-CoA in the cytosol. (S)-3-Hydroxyisobutyryl-CoA hydro-lyase (EC 4.2.1.17), encoded by HFBJIN_01720 or HFBJIN_10555 or HFBJIN_23100.
- NAD + (S)-3-Hydroxyhexadecanoyl-CoA <-> H+ + NADH + 3-Oxopalmitoyl-CoA in the cytosol. (S)-3-Hydroxyhexadecanoyl-CoA:NAD+ oxidoreductase (EC 1.1.1.35), encoded by HFBJIN_01740 or HFBJIN_05825 or HFBJIN_19555.
- (S)-3-Hydroxyhexadecanoyl-CoA <-> H2O + (2E)-Hexadecenoyl-CoA in the cytosol. (S)-3-Hydroxyhexadecanoyl-CoA hydro-lyase (EC 4.2.1.74), encoded by HFBJIN_01720 or HFBJIN_10555 or HFBJIN_23100.
- NAD + (S)-3-Hydroxydodecanoyl-CoA <-> H+ + NADH + 3-Oxododecanoyl-CoA in the cytosol. (S)-3-Hydroxydodecanoyl-CoA:NAD+ oxidoreductase (EC 1.1.1.35), encoded by HFBJIN_01740 or HFBJIN_05825 or HFBJIN_19555.
- NAD + (S)-Hydroxydecanoyl-CoA <-> H+ + NADH + 3-Oxodecanoyl-CoA in the cytosol. (S)-Hydroxydecanoyl-CoA:NAD+ oxidoreductase (EC 1.1.1.35), encoded by HFBJIN_01740 or HFBJIN_05825 or HFBJIN_19555.
- (S)-Hydroxydecanoyl-CoA <-> H2O + (2E)-Decenoyl-CoA in the cytosol. (S)-Hydroxydecanoyl-CoA hydro-lyase (EC 4.2.1.74), encoded by HFBJIN_01720 or HFBJIN_10555 or HFBJIN_23100.
- NAD + (S)-Hydroxyoctanoyl-CoA <-> H+ + NADH + 3-Oxooctanoyl-CoA in the cytosol. (S)-Hydroxyoctanoyl-CoA:NAD+ oxidoreductase (EC 1.1.1.35), encoded by HFBJIN_01740 or HFBJIN_05825 or HFBJIN_19555.
- (S)-Hydroxyoctanoyl-CoA <-> H2O + (2E)-Octenoyl-CoA in the cytosol. (S)-Hydroxyoctanoyl-CoA hydro-lyase (EC 4.2.1.74), encoded by HFBJIN_01720 or HFBJIN_10555 or HFBJIN_23100.
- NAD + (S)-Hydroxyhexanoyl-CoA <-> H+ + NADH + 3-Oxohexanoyl-CoA in the cytosol. (S)-Hydroxyhexanoyl-CoA:NAD+ oxidoreductase (EC 1.1.1.35), encoded by HFBJIN_01740 or HFBJIN_05825 or HFBJIN_19555.
- (S)-Hydroxyhexanoyl-CoA <-> H2O + (2E)-Hexenoyl-CoA in the cytosol. (S)-Hydroxyhexanoyl-CoA hydro-lyase (EC 4.2.1.74), encoded by HFBJIN_01720 or HFBJIN_10555 or HFBJIN_23100.
- NAD + 3alpha,7alpha,24-Trihydroxy-5beta-cholestanoyl-CoA <-> H+ + NADH + 3alpha,7alpha-Dihydroxy-5beta-24-oxocholestanoyl-CoA in the cytosol. 3alpha,7alpha,24-trihydroxy-5beta-cholestanoyl-CoA:NAD+ oxidoreductase (EC 1.1.1.35), encoded by HFBJIN_01740 or HFBJIN_19555.
- NAD + 3alpha,7alpha,12alpha,24-Tetrahydroxy-5beta-cholestanoyl-CoA <-> H+ + NADH + 3alpha,7alpha,12alpha-Trihydroxy-5beta-24-oxocholestanoyl-CoA in the cytosol. 3alpha,7alpha,12alpha,24-tetrahydroxy-5beta-cholestanoyl-CoA:NAD+ oxidoreductase (EC 1.1.1.35), encoded by HFBJIN_01740 or HFBJIN_19555.
- NAD + (24R,25R)-3alpha,7alpha,12alpha,24-Tetrahydroxy-5beta-cholestan-26- oyl-CoA <-> H+ + NADH + 3alpha,7alpha,12alpha-Trihydroxy-5beta-24-oxocholestanoyl-CoA in the cytosol. 3alpha,7alpha,12alpha,24-tetrahydroxy-5beta-cholestanoyl-CoA:NAD+ oxidoreductase (EC 1.1.1.35), encoded by HFBJIN_01740 or HFBJIN_19555.
- NAD + (Hydroxymethylphenyl)succinyl-CoA <-> H+ + NADH + Benzoylsuccinyl-CoA in the cytosol. (3S)-3-Hydroxyacyl-CoA:NAD+ oxidoreductase (EC 1.1.1.35), encoded by HFBJIN_01740 or HFBJIN_19555.
- H2O + cis-2-Methyl-5-isopropylhexa-2,5-dienoyl-CoA <-> 3-Hydroxy-2,6-dimethyl-5-methylene-heptanoyl-CoA in the cytosol. cis-2-Methyl-5-isopropylhexa-2,5-dienoyl-CoA hydro-lyase (EC 4.2.1.17), encoded by HFBJIN_01720 or HFBJIN_10555 or HFBJIN_23100.
- H2O + trans-2-Methyl-5-isopropylhexa-2,5-dienoyl-CoA <-> 3-Hydroxy-2,6-dimethyl-5-methylene-heptanoyl-CoA in the cytosol. trans-2-Methyl-5-isopropylhexa-2,5-dienoyl-CoA hydro-lyase (EC 4.2.1.17), encoded by HFBJIN_01720 or HFBJIN_10555 or HFBJIN_23100.
- H+ + NADH + 3-Oxoadipyl-CoA -> NAD + (3S)-3-Hydroxyadipyl-CoA in the cytosol. (S)-3-hydroxyacyl-CoA:NAD+ oxidoreductase (EC 1.1.1.35), encoded by HFBJIN_01740 or HFBJIN_19555.
- H2O + 5-Carboxy-2-pentenoyl-CoA <-> H+ + (3S)-3-Hydroxyadipyl-CoA in the cytosol. (3S)-3-hydroxyacyl-CoA hydro-lyase (EC 4.2.1.17), encoded by HFBJIN_01720 or HFBJIN_10555 or HFBJIN_23100.
- NAD + (S)-3-Hydroxyacyl-CoA <-> H+ + NADH + 3-Oxoacyl-CoA in the cytosol. (3S)-3-Hydroxyacyl-CoA:NAD+ oxidoreductase (EC 1.1.1.35), encoded by HFBJIN_01740 or HFBJIN_05825 or HFBJIN_19555.
- (S)-3-Hydroxyacyl-CoA <-> H2O + trans-2-Enoyl-CoA in the cytosol. (3S)-3-Hydroxyacyl-CoA hydro-lyase (EC 4.2.1.74), encoded by HFBJIN_01720 or HFBJIN_10555 or HFBJIN_23100.
- (R)-3-Hydroxyacyl-CoA <-> H2O + cis-2,3-Dehydroacyl-CoA in the cytosol. (3R)-3-Hydroxyacyl-CoA hydro-lyase (EC 4.2.1.17), encoded by HFBJIN_01720 or HFBJIN_10555 or HFBJIN_23100.
- H+ + NADH + 3-Oxotetradecanoyl-CoA -> NAD + (S)-3-Hydroxytetradecanoyl-CoA in the cytosol. (S)-3-Hydroxytetradecanoyl-CoA:NAD+ oxidoreductase (EC 1.1.1.35), encoded by HFBJIN_01740 or HFBJIN_05825 or HFBJIN_19555.
- (S)-3-Hydroxytetradecanoyl-CoA <-> H2O + (2E)-Tetradecenoyl-CoA in the cytosol. (S)-3-Hydroxytetradecanoyl-CoA hydro-lyase (EC 4.2.1.74), encoded by HFBJIN_01720 or HFBJIN_10555 or HFBJIN_23100.
- 3-Hydroxy-OPC8-CoA <-> H2O + trans-2-Enoyl-OPC8-CoA in the cytosol. rxn07679 (EC 4.2.1.74), encoded by HFBJIN_01720 or HFBJIN_10555 or HFBJIN_23100.
- NAD + 3-Hydroxy-OPC8-CoA <-> H+ + NADH + 3-Oxo-OPC8-CoA in the cytosol. rxn07680 (EC 1.1.1.35), encoded by HFBJIN_01740 or HFBJIN_05825 or HFBJIN_19555.
- 3-Hydroxy-OPC6-CoA <-> H2O + trans-2-Enoyl-OPC6-CoA in the cytosol. rxn07683 (EC 4.2.1.74), encoded by HFBJIN_01720 or HFBJIN_10555 or HFBJIN_23100.
- NAD + 3-Hydroxy-OPC6-CoA <-> H+ + NADH + 3-Oxo-OPC6-CoA in the cytosol. rxn07684 (EC 1.1.1.35), encoded by HFBJIN_01740 or HFBJIN_05825 or HFBJIN_19555.
- 3-Hydroxy-OPC4-CoA <-> H2O + trans-2-Enoyl-OPC4-CoA in the cytosol. rxn07687 (EC 4.2.1.74), encoded by HFBJIN_01720 or HFBJIN_10555 or HFBJIN_23100.
- NAD + 3-Hydroxy-OPC4-CoA <-> H+ + NADH + 3-Oxo-OPC4-CoA in the cytosol. rxn07688 (EC 1.1.1.35), encoded by HFBJIN_01740 or HFBJIN_05825 or HFBJIN_19555.
- H2O + (2E)-5-Methylhexa-2,4-dienoyl-CoA <-> 3-Hydroxy-5-methylhex-4-enoyl-CoA in the cytosol. 3-hydroxy-5-methylhex-4-enoyl-CoA hydro-lyase (EC 4.2.1.17), encoded by HFBJIN_01720 or HFBJIN_10555 or HFBJIN_23100.
- NAD + 3-Hydroxy-5-methylhex-4-enoyl-CoA <-> H+ + NADH + 5-Methyl-3-oxo-4-hexenoyl-CoA in the cytosol. 3-hydroxy-5-methylhex-4-enoyl-CoA:NAD+ oxidoreductase (EC 1.1.1.35), encoded by HFBJIN_01740 or HFBJIN_19555.
- (S)-3-Hydroxyoctadecanoyl-CoA <-> H2O + (2E)-Octadecenoyl-CoA in the cytosol. 3-hydroxyacyl-CoA dehydratase (3-hydroxyoctadecanoyl-CoA) (EC 4.2.1.17), encoded by HFBJIN_01720 or HFBJIN_10555 or HFBJIN_23100.
- NAD + (S)-3-Hydroxyoctadecanoyl-CoA -> H+ + NADH + 3-Oxostearoyl-CoA in the cytosol. 3-hydroxyacyl-CoA dehydrogenase (3-oxooctadecanoyl-CoA) (EC 1.1.1.35), encoded by HFBJIN_01740 or HFBJIN_19555.
- H2O + H+ + Methacrylyl-CoA <-> 3-Hydroxyisobutyryl-CoA in the cytosol. Enoyl-CoA hydratase (EC 4.2.1.17), encoded by HFBJIN_01720 or HFBJIN_10555 or HFBJIN_23100.
- NAD + (2R)-3-hydroxy-2-methylpropanoate <-> H+ + NADH + (2S)-2-methyl-3-oxopropanoate in the cytosol. 3-Hydroxy-2-methylpropanoate:NAD+ oxidoreductase (EC 1.1.1.35), encoded by HFBJIN_01740 or HFBJIN_19555.